A KEGG organism pathway
Organism: Vibrio sp. B1Z05 (Prokaryotes > Bacteria > other Gammaproteobacteria > Vibrio)
The steps and any description are KEGG's general ones. This genome's genes are matched to them by orthology.
Only part of this genome's gene assignments is listed here.

## Reactions
- (R)-2-Methylmalate <=> 2-Methylmaleate. (R)-2-Methylmalate <=> 2-Methylmaleate + H2O (R03896, EC 4.2.1.35). Catalysed by 3-isopropylmalate/(R)-2-methylmalate dehydratase small subunit: leuD (QV280_01450).
- 2-Methylmaleate <=> D-erythro-3-Methylmalate. 2-Methylmaleate + H2O <=> D-erythro-3-Methylmalate (R03898, EC 4.2.1.35). Catalysed by 3-isopropylmalate/(R)-2-methylmalate dehydratase small subunit: leuD.
- D-erythro-3-Methylmalate <=> 2-Oxobutanoate. 2-Oxobutanoate + CO2 + NADH + H+ <=> D-erythro-3-Methylmalate + NAD+ (R00994, EC 1.1.1.85). Catalysed by 3-isopropylmalate dehydrogenase: leuB (QV280_01460).
- Pyruvate => (S)-2-Acetolactate. (S)-2-Acetolactate + CO2 <=> 2 Pyruvate (R00226, EC 2.2.1.6). Catalysed by acetolactate synthase I/III small subunit: ilvN (QV280_01505).
- Itaconate <=> Itaconyl-CoA. ATP + Itaconate + CoA <=> ADP + Orthophosphate + Itaconyl-CoA (R02404, EC 6.2.1.5). Catalysed by succinyl-CoA synthetase alpha subunit: sucD (QV280_08930); succinyl-CoA synthetase beta subunit: sucC (QV280_08935).

The pathway described above: C5-Branched dibasic acid metabolism - Vibrio sp. B1Z05
KEGG pathway viq00660
Class: Metabolism > Carbohydrate metabolism
